Purine catabolism in Enterococcus faecium F9730129 1
Subsystem of AGORA2 Enterococcus faecium F9730129 1, a genome-scale metabolic model of Enterococcus faecium F9730129 1, version 2.01. It holds 7 reactions and 6 genes.

1. 5aizc decarboxylase, EC 4.1.1.21
   5-amino-1-(5-phospho-D-ribosyl)imidazole-4-carboxylate + proton => 5-amino-1-(5-phospho-D-ribosyl)imidazole + Carbon dioxide  (cytosol)
   Genes: (SMS_RS15495 and SMS_RS15490) or SMS_RS15490 or SMS_RS15495

2. Purine-Nucleoside Phosphorylase (Deoxyadenosine), EC 2.4.2.1
   2-deoxyadenosine + hydrogenphosphate <=> 2-Deoxy-D-ribose 1-phosphate + Adenine  (cytosol)
   Genes: SMS_RS03875 or SMS_RS03880

3. Purine-Nucleoside Phosphorylase (Deoxyguanosine), EC 2.4.2.1, 2.4.2.4
   Deoxyguanosine + hydrogenphosphate <=> 2-Deoxy-D-ribose 1-phosphate + Guanine  (cytosol)
   Genes: SMS_RS03875 or SMS_RS03880

4. Purine-Nucleoside Phosphorylase (Deoxyinosine), EC 2.4.2.1, 2.4.2.4
   Deoxyinosine + hydrogenphosphate <=> 2-Deoxy-D-ribose 1-phosphate + Hypoxanthine  (cytosol)
   Genes: SMS_RS03875 or SMS_RS03880

5. Purine-Nucleoside Phosphorylase (Inosine), EC 2.4.2.1, 2.4.2.15
   Inosine + hydrogenphosphate <=> Hypoxanthine + alpha-D-Ribose 1-phosphate  (cytosol)
   Genes: SMS_RS03880 or SMS_RS03875

6. Purine-Nucleoside Phosphorylase (Guanosine), EC 2.4.2.1, 2.4.2.15
   Guanosine + hydrogenphosphate <=> Guanine + alpha-D-Ribose 1-phosphate  (cytosol)
   Genes: SMS_RS03880 or SMS_RS03875

7. xanthine phosphoribosyltransferase, EC 2.4.2.22, 2.4.2.8
   5-Phospho-alpha-D-ribose 1-diphosphate + Xanthine => Diphosphate + Xanthosine 5-phosphate  (cytosol)
   Genes: SMS_RS10140 or SMS_RS15505